Cardiolipin Biosynthesis CL(8:0/13:0/i-14:0/i-17:0) (SMP0671209)

Organism: Rattus norvegicus
Category: Metabolite Pathway / Metabolic
Propagated by homology from SMP0228767

Summary:
Cardiolipin (CL) is an important component of the inner mitochondrial membrane where it constitutes about 20% of the total lipid composition. It is essential for the optimal function of numerous enzymes that are involved in mitochondrial energy metabolism (Wikipedia). Cardiolipin biosynthesis occurs mainly in the mitochondria, but there also exists an alternative synthesis route for CDP-diacylglycerol that takes place in the endoplasmic reticulum. This second route may supplement this pathway. All membrane-localized enzymes are coloured dark green in the image. First, dihydroxyacetone phosphate (or glycerone phosphate) from glycolysis is used by the cytosolic enzyme glycerol-3-phosphate dehydrogenase [NAD(+)] to synthesize sn-glycerol 3-phosphate. Second, the mitochondrial outer membrane enzyme glycerol-3-phosphate acyltransferase esterifies an acyl-group to the sn-1 position of sn-glycerol 3-phosphate to form 1-acyl-sn-glycerol 3-phosphate (lysophosphatidic acid or LPA). Third, the enzyme 1-acyl-sn-glycerol-3-phosphate acyltransferase converts LPA into phosphatidic acid (PA or 1,2-diacyl-sn-glycerol 3-phosphate) by esterifying an acyl-group to the sn-2 position of the glycerol backbone. PA is then transferred to the inner mitochondrial membrane to continue cardiolipin synthesis. Fourth, magnesium-dependent phosphatidate cytidylyltransferase catalyzes the conversion of PA into CDP-diacylglycerol. Fifth, CDP-diacylglycerol--glycerol-3-phosphate 3-phosphatidyltransferase synthesizes phosphatidylglycerophosphate (PGP). Sixth, phosphatidylglycerophosphatase and protein-tyrosine phosphatase dephosphorylates PGP to form phosphatidylglycerol (PG). Last, cardiolipin synthase catalyzes the synthesis of cardiolipin by transferring a phosphatidyl group from a second CDP-diacylglycerol to PG. It requires a divalent metal cation cofactor.

References:
PMID 15057822, PMID 22673903, PMID 15489334, PMID 15632090